Gut microbiome atlas model msp_0344: Reactions with no subsystem (part 3 of 3)
Organism: [Anaerotruncus] sp. CAG:390 (metagenomic species pangenome msp_0344)
405 reactions.

- ATP + 1,2-Diacyl-sn-glycerol dihexadec-9-enoyl → ADP + 1,2-dihexadec-9-enoyl-sn-glycerol 3-phosphate in the cytosol. diacylglycerol kinase (n-C16:1) (EC 2.7.1.107), no gene assigned.
- ATP + 1,2-Diacyl-sn-glycerol dioctadecanoyl → ADP + 1,2-dioctadecanoyl-sn-glycerol 3-phosphate in the cytosol. diacylglycerol kinase (n-C18:0) (EC 2.7.1.107), no gene assigned.
- ATP + 1,2-Diacyl-sn-glycerol dioctadec-11-enoyl → ADP + 1,2-dioctadec-11-enoyl-sn-glycerol 3-phosphate in the cytosol. diacylglycerol kinase (n-C18:1) (EC 2.7.1.107), no gene assigned.
- H2O + Tetradecenoyl-ACP → H+ + ACP + tetradecenoate in the cytosol. fatty-acyl-ACP hydrolase (EC 3.1.2.14), no gene assigned.
- H2O + Hexadecenoyl-ACP → H+ + ACP + hexadecenoate in the cytosol. fatty-acyl-ACP hydrolase (EC 3.1.2.14), no gene assigned.
- ATP + CoA + H+ + Decanoate → PPi + AMP + Decanoyl-CoA in the cytosol. fatty-acid-CoA ligase (decanoate transport via vectoral Co-A coupling) (EC 6.2.1.3), no gene assigned.
- ATP + CoA + H+ + Hexanoate → PPi + AMP + Hexanoyl-CoA in the cytosol. fatty-acid-CoA ligase (hexanoate transport via vectoral Co-A coupling) (EC 6.2.1.3), no gene assigned.
- ATP + CoA + H+ + octanoate → PPi + AMP + Octanoyl-CoA in the cytosol. fatty-acid-CoA ligase (octanoate transport via vectoral Co-A coupling) (EC 6.2.1.3), no gene assigned.
- H2O + Glycerophosphoserine → L-Serine + Glycerol-3-phosphate in the cytosol. Glycerophosphodiester phosphodiesterase (Glycerophosphoserine) (EC 3.1.4.46), no gene assigned.
- L-Lactate + Ubiquinone-8 → Pyruvate + Ubiquinol-8 in the cytosol. L-Lactate dehydrogenase (ubiquinone) (EC 1.1.2.3), no gene assigned.
- L-Lactate + Menaquinone 8 → Pyruvate + Menaquinol 8 in the cytosol. L-Lactate dehydrogenase (menaquinone) (EC 1.1.2.3), no gene assigned.
- H2O + 1-Acyl-sn-glycero-3-phosphoethanolamine dodecanoyl → H+ + Glycerophosphoethanolamine + ddca in the cytosol. Lysophospholipase L1 (2-acylglycerophosphoethanolamine, n-C12:0) (periplasm) (EC 3.1.1.5), no gene assigned.
- H2O + 1-Acyl-sn-glycero-3-phosphoethanolamine tetradecanoyl → H+ + Glycerophosphoethanolamine + Myristic acid in the cytosol. Lysophospholipase L1 (2-acylglycerophosphoethanolamine, n-C14:0) (periplasm) (EC 3.1.1.5), no gene assigned.
- H2O + 1-Acyl-sn-glycero-3-phosphoethanolamine tetradec-7-enoyl → H+ + Glycerophosphoethanolamine + tetradecenoate in the cytosol. Lysophospholipase L1 (2-acylglycerophosphoethanolamine, n-C14:1) (periplasm) (EC 3.1.1.5), no gene assigned.
- H2O + 1-Acyl-sn-glycero-3-phosphoethanolamine hexadecanoyl → H+ + Palmitate + Glycerophosphoethanolamine in the cytosol. Lysophospholipase L1 (2-acylglycerophosphoethanolamine, n-C16:0) (periplasm) (EC 3.1.1.5), no gene assigned.
- H2O + 1-Acyl-sn-glycero-3-phosphoethanolamine hexadec-9-enoyl → H+ + Glycerophosphoethanolamine + hexadecenoate in the cytosol. Lysophospholipase L1 (2-acylglycerophosphoethanolamine, n-C16:1) (periplasm) (EC 3.1.1.5), no gene assigned.
- H2O + H+ + L-2-Lysophosphatidylethanolamine → Glycerophosphoethanolamine + ocdca in the cytosol. Lysophospholipase L1 (2-acylglycerophosphoethanolamine, n-C18:0) (periplasm) (EC 3.1.1.5), no gene assigned.
- H2O + L-2-Lysophosphatidylethanolamine → H+ + Glycerophosphoethanolamine + octadecenoate in the cytosol. Lysophospholipase L1 (2-acylglycerophosphoethanolamine, n-C18:1) (periplasm) (EC 3.1.1.5), no gene assigned.
- H2O + 1-Acyl-sn-glycero-3-phosphoglycerol dodecanoyl → H+ + ddca + Glycerophosphoglycerol in the cytosol. Lysophospholipase L1 (2-acylglycerophosphoglycerol, n-C12:0) (periplasm) (EC 3.1.1.5), no gene assigned.
- H2O + Glycerophosphoglycerol → Glycerol-3-phosphate + Glycerol in the cytosol. Glycerophosphodiester phosphodiesterase (Glycerophosphoglycerol) (EC 3.1.4.46), no gene assigned.
- H2O + 1-Acyl-sn-glycero-3-phosphoglycerol tetradecanoyl → H+ + Glycerophosphoglycerol + Myristic acid in the cytosol. Lysophospholipase L1 (2-acylglycerophosphoglycerol, n-C14:0) (periplasm) (EC 3.1.1.5), no gene assigned.
- H2O + 1-Acyl-sn-glycero-3-phosphoglycerol tetradec-7-enoyl → H+ + Glycerophosphoglycerol + tetradecenoate in the cytosol. Lysophospholipase L1 (2-acylglycerophosphoglycerol, n-C14:1) (periplasm) (EC 3.1.1.5), no gene assigned.
- H2O + 1-Acyl-sn-glycero-3-phosphoglycerol hexadecanoyl → H+ + Palmitate + Glycerophosphoglycerol in the cytosol. Lysophospholipase L1 (2-acylglycerophosphoglycerol, n-C16:0) (periplasm) (EC 3.1.1.5), no gene assigned.
- H2O + 1-Acyl-sn-glycero-3-phosphoglycerol hexadec-9-enoyl → H+ + Glycerophosphoglycerol + hexadecenoate in the cytosol. Lysophospholipase L1 (2-acylglycerophosphoglycerol, n-C16:1) (periplasm) (EC 3.1.1.5), no gene assigned.
- H2O + 1-Acyl-sn-glycero-3-phosphoglycerol octadecanoyl → H+ + ocdca + Glycerophosphoglycerol in the cytosol. Lysophospholipase L1 (2-acylglycerophosphoglycerol, n-C18:0) (periplasm) (EC 3.1.1.5), no gene assigned.
- H2O + 1-Acyl-sn-glycero-3-phosphoglycerol octadec-11-enoyl → H+ + Glycerophosphoglycerol + octadecenoate in the cytosol. Lysophospholipase L1 (2-acylglycerophosphoglycerol, n-C18:1) (periplasm) (EC 3.1.1.5), no gene assigned.
- H2O + 2-dodecanoyl-sn-glycerol 3-phosphate → H+ + Glycerol-3-phosphate + ddca in the cytosol. Lysophospholipase L2 (2-acylglycerophosphotidate, n-C12:0) (EC 3.1.1.5), no gene assigned.
- H2O + 2-tetradecanoyl-sn-glycerol 3-phosphate → H+ + Glycerol-3-phosphate + Myristic acid in the cytosol. Lysophospholipase L2 (2-acylglycerophosphotidate, n-C14:0) (EC 3.1.1.5), no gene assigned.
- H2O + 2-tetradec-7-enoyl-sn-glycerol 3-phosphate → H+ + Glycerol-3-phosphate + tetradecenoate in the cytosol. Lysophospholipase L2 (2-acylglycerophosphotidate, n-C14:1) (EC 3.1.1.5), no gene assigned.
- H2O + 2-hexadecanoyl-sn-glycerol 3-phosphate → H+ + Glycerol-3-phosphate + Palmitate in the cytosol. Lysophospholipase L2 (2-acylglycerophosphotidate, n-C16:0) (EC 3.1.1.5), no gene assigned.
- H2O + 2-hexadec-9-enoyl-sn-glycerol 3-phosphate → H+ + Glycerol-3-phosphate + hexadecenoate in the cytosol. Lysophospholipase L2 (2-acylglycerophosphotidate, n-C16:1) (EC 3.1.1.5), no gene assigned.
- H2O + 2-octadecanoyl-sn-glycerol 3-phosphate → H+ + Glycerol-3-phosphate + ocdca in the cytosol. Lysophospholipase L2 (2-acylglycerophosphotidate, n-C18:0) (EC 3.1.1.5), no gene assigned.
- H2O + 2-octadec-11-enoyl-sn-glycerol 3-phosphate → H+ + Glycerol-3-phosphate + octadecenoate in the cytosol. Lysophospholipase L2 (2-acylglycerophosphotidate, n-C18:1) (EC 3.1.1.5), no gene assigned.
- H2O + 2-Acyl-sn-glycero-3-phosphoethanolamine dodecanoyl → H+ + Glycerophosphoethanolamine + ddca in the cytosol. Lysophospholipase L2 (2-acylglycerophosphoethanolamine, n-C12:0) (EC 3.1.1.5), no gene assigned.
- H2O + 2-Acyl-sn-glycero-3-phosphoethanolamine tetradecanoyl → H+ + Glycerophosphoethanolamine + Myristic acid in the cytosol. Lysophospholipase L2 (2-acylglycerophosphoethanolamine, n-C14:0) (EC 3.1.1.5), no gene assigned.
- H2O + 2-Acyl-sn-glycero-3-phosphoethanolamine tetradec-7-enoyl → H+ + Glycerophosphoethanolamine + tetradecenoate in the cytosol. Lysophospholipase L2 (2-acylglycerophosphoethanolamine, n-C14:1) (EC 3.1.1.5), no gene assigned.
- H2O + 2-Acyl-sn-glycero-3-phosphoethanolamine (n-C16:0) → H+ + Palmitate + Glycerophosphoethanolamine in the cytosol. Lysophospholipase L2 (2-acylglycerophosphoethanolamine, n-C16:0) (EC 3.1.1.5), no gene assigned.
- H2O + 2-Acyl-sn-glycero-3-phosphoethanolamine hexadec-9-enoyl → H+ + Glycerophosphoethanolamine + hexadecenoate in the cytosol. Lysophospholipase L2 (2-acylglycerophosphoethanolamine, n-C16:1) (EC 3.1.1.5), no gene assigned.
- H2O + 2-Acyl-sn-glycero-3-phosphoethanolamine (n-C18:0) → H+ + Glycerophosphoethanolamine + ocdca in the cytosol. Lysophospholipase L2 (2-acylglycerophosphoethanolamine, n-C18:0) (EC 3.1.1.5), no gene assigned.
- H2O + 2-Acyl-sn-glycero-3-phosphoethanolamine octadec-11-enoyl → H+ + Glycerophosphoethanolamine + octadecenoate in the cytosol. Lysophospholipase L2 (2-acylglycerophosphoethanolamine, n-C18:1) (EC 3.1.1.5), no gene assigned.
- H2O + 2-Acyl-sn-glycero-3-phosphoglycerol dodecanoyl → H+ + ddca + Glycerophosphoglycerol in the cytosol. Lysophospholipase L2 (2-acylglycerophosphoglycerol, n-C12:0) (EC 3.1.1.5), no gene assigned.
- H2O + 2-Acyl-sn-glycero-3-phosphoglycerol tetradecanoyl → H+ + Glycerophosphoglycerol + Myristic acid in the cytosol. Lysophospholipase L2 (2-acylglycerophosphoglycerol, n-C14:0) (EC 3.1.1.5), no gene assigned.
- H2O + 2-Acyl-sn-glycero-3-phosphoglycerol tetradec-7-enoyl → H+ + Glycerophosphoglycerol + tetradecenoate in the cytosol. Lysophospholipase L2 (2-acylglycerophosphoglycerol, n-C14:1) (EC 3.1.1.5), no gene assigned.
- H2O + 2-Acyl-sn-glycero-3-phosphoglycerol hexadecanoyl → H+ + Palmitate + Glycerophosphoglycerol in the cytosol. Lysophospholipase L2 (2-acylglycerophosphoglycerol, n-C16:0) (EC 3.1.1.5), no gene assigned.
- H2O + 2-Acyl-sn-glycero-3-phosphoglycerol hexadec-9-enoyl → H+ + Glycerophosphoglycerol + hexadecenoate in the cytosol. Lysophospholipase L2 (2-acylglycerophosphoglycerol, n-C16:1) (EC 3.1.1.5), no gene assigned.
- H2O + 2-Acyl-sn-glycero-3-phosphoglycerol octadecanoyl → H+ + ocdca + Glycerophosphoglycerol in the cytosol. Lysophospholipase L2 (2-acylglycerophosphoglycerol, n-C18:0) (EC 3.1.1.5), no gene assigned.
- H2O + 2-Acyl-sn-glycero-3-phosphoglycerol octadec-11-enoyl → H+ + Glycerophosphoglycerol + octadecenoate in the cytosol. Lysophospholipase L2 (2-acylglycerophosphoglycerol, n-C18:1) (EC 3.1.1.5), no gene assigned.
- ATP + L-Lysine + H+ + tRNA(Lys) → PPi + AMP + L-Lysine-tRNA (Lys) in the cytosol. Lysyl-tRNA synthetase (EC 6.1.1.6), no gene assigned.
- H2O + two disacharide linked murein units, pentapeptide crosslinked tetrapeptide (A2pm->D-ala) (middle of chain) ⇌ Ala-Ala + two disacharide linked murein units, tripeptide crosslinked tetrapeptide (A2pm->D-ala) (middle of chain) in the cytosol. murein L,D-carboxypeptidase (murein5px4p) (periplasm) (EC 3.4.17.13), no gene assigned.
- H2O + two linked disacharide pentapeptide murein units (uncrosslinked, middle of chain) ⇌ Ala-Ala + two linked disacharide pentapeptide and tripeptide murein units (uncrosslinked, middle of chain) in the cytosol. murein L,D-carboxypeptidase (murein5p5p) (periplasm) (EC 3.4.17.13), no gene assigned.
- H2O + two disacharide linked murein units, pentapeptide corsslinked tripeptide (A2pm->A2pm) (middle of chain) ⇌ Ala-Ala + two disacharide linked murein units, tripeptide crosslinked tripeptide (A2pm->A2pm) (middle of chain) in the cytosol. murein L,D-carboxypeptidase (murein5px3p) (periplasm) (EC 3.4.17.13), no gene assigned.
- H2O + dIMP → Phosphate + H+ + Deoxyinosine in the cytosol. 5'-nucleotidase (dIMP) (EC 3.1.3.5), no gene assigned.
- H2O + GTP → H+ + Guanosine + Triphosphate in the cytosol. Nucleoside triphosphate tripolyhydrolase (EC 3.1.5.1), no gene assigned.
- 3-phosphoadenylylsulfate + glutaredoxin (reduced) → Adenosine 3-5-bisphosphate + Sulfite + glutaredoxin (oxidized) in the cytosol. phosphoadenylyl-sulfate reductase (glutaredoxin) (EC 1.8.4.8), no gene assigned.
- H2O + Adenosine 3-5-bisphosphate → Phosphate + AMP + H+ in the cytosol. Adenosine 3',5'-bisphosphate 3'(2')-phosphohydrolase (EC 3.1.3.7), no gene assigned.
- NADH + H+ + L-Sorbose → NAD + D-Gulitol in the cytosol. L-sorbitol dehydrogenase (L-sorbose-producing) (EC 1.1.1.14), no gene assigned.
- Amylose ⇌ Glycogen in the cytosol. 1,4-alpha-glucan branching enzyme (EC 2.4.1.18), no gene assigned.
- Phosphate + H+ + Glycogen ⇌ Glucose-1-phosphate + glycogen(n-1) in the cytosol. cpd00155 phosphorylase (EC 2.4.1.1), no gene assigned.
- Phosphate + H+ + branching glycogen ⇌ Glucose-1-phosphate + glycogen(n-1)branch in the cytosol. glycogen phosphorylase (EC 2.4.1.1), no gene assigned.
- ADPglucose + glycogen(n-1) ⇌ ADP + Glycogen in the cytosol. glycogen synthase (ADPGlc) (EC 2.4.1.21), no gene assigned.
- Glycogen ⇌ branching glycogen in the cytosol. 1,4-alpha-glucan branching enzyme (glycogen -> bglycogen) (EC 2.4.1.18), no gene assigned.
- UDP-glucose + glycogen(n-1) ⇌ UDP + Glycogen in the cytosol. glycogen synthase (UDPGlc) (EC 2.4.1.11), no gene assigned.
- ATP + CoA + H+ + hexacosanoate → PPi + AMP + Hexacosanoyl-CoA in the cytosol. fatty-acid--CoA ligase (n-C26:0), peroxisomal (EC 6.2.1.3), no gene assigned.
- ATP + CoA + H+ + tetracosanoate → PPi + AMP + Lignoceroyl-CoA in the cytosol. fatty-acid--CoA ligase (n-C24:0), peroxisomal (EC 6.2.1.3), no gene assigned.
- H2O + Octadecynoyl-ACP → H+ + ACP + octadecynoate in the cytosol. fatty-acyl-ACP hydrolase (EC 3.1.2.14), no gene assigned.
- ATP + CoA + H+ + octadecynoate → PPi + AMP + Octadecynoyl-CoA in the cytosol. fatty-acid--CoA ligase (octadecynoate) (EC 6.2.1.3), no gene assigned.
- H2O + Octadecenoyl-ACP → H+ + ACP + octadecenoate in the cytosol. fatty-acyl-ACP hydrolase (EC 3.1.2.14), no gene assigned.
- NADH + H+ + Ubiquinone-6 → NAD + Ubiquinol-6 in the cytosol. NADH dehydrogenase, mitochondrial (EC 1.6.99.3), no gene assigned.
- AIR → Phosphate + Glycolaldehyde + Toxopyrimidine in the cytosol. 4-amino-5-hydroxymethyl-2-methylpyrimidine synthetase, no gene assigned.
- S-Adenosyl-L-methionine + Cytosine → S-Adenosyl-homocysteine + H+ + 5-Methylcytosine in the cytosol. cytosine 5-methyltransferase (EC 2.1.1.37), no gene assigned.
- Starch ⇌ Dextrin in the cytosol. alpha-amylase (EC 3.2.1.1), no gene assigned.
- 2 H2O + Arabinan ⇌ 3 L-Arabinose in the cytosol. alpha-N-arabinofuranosidase (EC 3.2.1.55), no gene assigned.
- H2O + 1,4-beta-D-Xylan ⇌ Xylose in the cytosol. xylan 1,4-beta-xylosidase (EC 3.2.1.37), no gene assigned.
- ATP + CoA + Fatty acid (Iso-C16:1) → PPi + AMP + Iso-C16:1 CoA in the cytosol. fatty-acid--CoA ligase (Iso-C16:1) (EC 6.2.1.3), no gene assigned.
- ATP + CoA + Fatty acid (Anteiso-C17:1) → PPi + AMP + Anteiso-C17:1 CoA in the cytosol. fatty-acid--CoA ligase (anteiso-C17:1) (EC 6.2.1.3), no gene assigned.
- ATP + CoA + Fatty acid (Iso-C17:1) → PPi + AMP + Iso-C17:1 CoA in the cytosol. fatty-acid--CoA ligase (Iso-C17:1) (EC 6.2.1.3), no gene assigned.
- H2O + CMP + H+ → NH3 + UMP in the cytosol. dCMP deaminase (CMP) (EC 3.5.4.12), no gene assigned.
- NAD + GTP → NADP + GDP in the cytosol. NAD kinase (GTP) (EC 2.7.1.23), no gene assigned.
- NAD + dGTP → NADP + dGDP in the cytosol. NAD kinase (dGTP) (EC 2.7.1.23), no gene assigned.
- NAD + TTP → NADP + dTDP in the cytosol. NAD kinase (dTTP) (EC 2.7.1.23), no gene assigned.
- H2O + ATP + Cbl ⇌ Phosphate + PPi + Calomide in the cytosol. cob(I)alamin adenosyltransferase (EC 2.5.1.17), no gene assigned.
- 45 CDPglycerol + N-Acetyl-beta-D-mannosaminyl-1,4-N-acetyl-D- glucosaminyldiphosphoundecaprenol → 45 CMP + Prenol-45n teichoic acid in the cytosol. CDP-glycerol:poly(glycerophosphate) glycerophosphotransferase (EC 2.7.8.12), no gene assigned.
- 45 UDP-glucose + Prenol-45n teichoic acid → 45 UDP + Prenol-45n teichoic acid-glucose substituted in the cytosol. Poly(glycerol-phosphate) alpha-glucosyltransferase (EC 2.4.1.52), no gene assigned.
- ATP + 1,2-Diisoheptadecanoyl-sn-glycerol → ADP + 1,2-diisoheptadecanoyl-sn-glycerol 3-phosphate in the cytosol. isoheptadecanoyl-Diacylglycerol kinase (EC 2.7.1.107), no gene assigned.
- ATP + 1,2-Dianteisoheptadecanoyl-sn-glycerol → ADP + 1,2-dianteisoheptadecanoyl-sn-glycerol 3-phosphate in the cytosol. anteisoheptadecanoyl-Diacylglycerol kinase (EC 2.7.1.107), no gene assigned.
- ATP + 1,2-Diisotetradecanoyl-sn-glycerol → ADP + 1,2-diisotetradecanoyl-sn-glycerol 3-phosphate in the cytosol. isotetradecanoyl-Diacylglycerol kinase (EC 2.7.1.107), no gene assigned.
- ATP + 1,2-Diisopentadecanoyl-sn-glycerol → ADP + 1,2-diisopentadecanoyl-sn-glycerol 3-phosphate in the cytosol. isopentadecanoyl-Diacylglycerol kinase (EC 2.7.1.107), no gene assigned.
- ATP + 1,2-Dianteisopentadecanoyl-sn-glycerol → ADP + 1,2-dianteisopentadecanoyl-sn-glycerol 3-phosphate in the cytosol. anteisopentadecanoyl-Diacylglycerol kinase (EC 2.7.1.107), no gene assigned.
- ATP + 1,2-Diisohexadecanoyl-sn-glycerol → ADP + 1,2-diisohexadecanoyl-sn-glycerol 3-phosphate in the cytosol. isohexadecanoyl-Diacylglycerol kinase (EC 2.7.1.107), no gene assigned.
- 24 CDPglycerol + Diglucosyl-1,2 dipalmitoylglycerol → 24 CMP + Palmitoyllipoteichoic acid (n=24), linked, unsubstituted in the cytosol. palmitoyl-lipoteichoic acid synthesis (n=24), linked, unsubstituted (EC 2.7.8.12), no gene assigned.
- 24 UDP-glucose + Palmitoyllipoteichoic acid (n=24), linked, unsubstituted → 24 UDP + Palmitoyllipoteichoic acid (n=24), linked, glucose substituted in the cytosol. palmitoyl-lipoteichoic acid synthesis (n=24), linked, glucose substituted (EC 2.4.1.52), no gene assigned.
- 24 CDPglycerol + Diglucosyl-1,2 dimyristoylglycerol → 24 CMP + Myristoyllipoteichoic acid (n=24), linked, unsubstituted in the cytosol. myristoyl-lipoteichoic acid synthesis (n=24), linked, unsubstituted (EC 2.7.8.12), no gene assigned.
- 24 UDP-glucose + Myristoyllipoteichoic acid (n=24), linked, unsubstituted → 24 UDP + Myristoyllipoteichoic acid (n=24), linked, glucose substituted in the cytosol. myristoyl-lipoteichoic acid synthesis (n=24), linked, glucose substituted (EC 2.4.1.52), no gene assigned.
- 24 CDPglycerol + Diglucosyl-1,2 distearoylglycerol → 24 CMP + Stearoyllipoteichoic acid (n=24), linked, unsubstituted in the cytosol. stearoyl-lipoteichoic acid synthesis (n=24), linked, unsubstituted (EC 2.7.8.12), no gene assigned.
- 24 UDP-glucose + Stearoyllipoteichoic acid (n=24), linked, unsubstituted → 24 UDP + Stearoyllipoteichoic acid (n=24), linked, glucose substituted in the cytosol. stearoyl-lipoteichoic acid synthesis (n=24), linked, glucose substituted (EC 2.4.1.52), no gene assigned.
- 24 CDPglycerol + Diglucosyl-1,2 diisoheptadecanoylglycerol → 24 CMP + Isoheptadecanoyllipoteichoic acid (n=24), linked, unsubstituted in the cytosol. isoheptadecanoyl-lipoteichoic acid synthesis (n=24), linked, unsubstituted (EC 2.7.8.12), no gene assigned.
- 24 UDP-glucose + Isoheptadecanoyllipoteichoic acid (n=24), linked, unsubstituted → 24 UDP + Isoheptadecanoyllipoteichoic acid (n=24), linked, glucose substituted in the cytosol. isoheptadecanoyl-lipoteichoic acid synthesis (n=24), linked, glucose substituted (EC 2.4.1.52), no gene assigned.
- 24 CDPglycerol + Diglucosyl-1,2 dianteisoheptadecanoylglycerol → 24 CMP + Anteisoheptadecanoyllipoteichoic acid (n=24), linked, unsubstituted in the cytosol. anteisoheptadecanoyl-lipoteichoic acid synthesis (n=24), linked, unsubstituted (EC 2.7.8.12), no gene assigned.
- 24 UDP-glucose + Anteisoheptadecanoyllipoteichoic acid (n=24), linked, unsubstituted → 24 UDP + Anteisoheptadecanoyllipoteichoic acid (n=24), linked, glucose substituted in the cytosol. anteisoheptadecanoyl-lipoteichoic acid synthesis (n=24), linked, glucose substituted (EC 2.4.1.52), no gene assigned.
- 24 CDPglycerol + Diglucosyl-1,2 diisotetradecanoylglycerol → 24 CMP + Isotetradecanoyllipoteichoic acid (n=24), linked, unsubstituted in the cytosol. isotetradecanoyl-lipoteichoic acid synthesis (n=24), linked, unsubstituted (EC 2.7.8.12), no gene assigned.
- 24 UDP-glucose + Isotetradecanoyllipoteichoic acid (n=24), linked, unsubstituted → 24 UDP + Isotetradecanoyllipoteichoic acid (n=24), linked, glucose substituted in the cytosol. isotetradecanoyl-lipoteichoic acid synthesis (n=24), linked, glucose substituted (EC 2.4.1.52), no gene assigned.
- 24 CDPglycerol + Diglucosyl-1,2 diisopentadecanoylglycerol → 24 CMP + Isopentadecanoyllipoteichoic acid (n=24), linked, unsubstituted in the cytosol. isopentadecanoyl-lipoteichoic acid synthesis (n=24), linked, unsubstituted (EC 2.7.8.12), no gene assigned.
- 24 UDP-glucose + Isopentadecanoyllipoteichoic acid (n=24), linked, unsubstituted → 24 UDP + Isopentadecanoyllipoteichoic acid (n=24), linked, glucose substituted in the cytosol. isopentadecanoyl-lipoteichoic acid synthesis (n=24), linked, glucose substituted (EC 2.4.1.52), no gene assigned.
- 24 CDPglycerol + Diglucosyl-1,2 dianteisopentadecanoylglycerol → 24 CMP + Anteisopentadecanoyllipoteichoic acid (n=24), linked, unsubstituted in the cytosol. anteisopentadecanoyl-lipoteichoic acid synthesis (n=24), linked, unsubstituted (EC 2.7.8.12), no gene assigned.
- 24 UDP-glucose + Anteisopentadecanoyllipoteichoic acid (n=24), linked, unsubstituted → 24 UDP + Anteisopentadecanoyllipoteichoic acid (n=24), linked, glucose substituted in the cytosol. anteisopentadecanoyl-lipoteichoic acid synthesis (n=24), linked, glucose substituted (EC 2.4.1.52), no gene assigned.
- 24 CDPglycerol + Diglucosyl-1,2 diisohexadecanoylglycerol → 24 CMP + Isohexadecanoyllipoteichoic acid (n=24), linked, unsubstituted in the cytosol. isohexadecanoyl-lipoteichoic acid synthesis (n=24), linked, unsubstituted (EC 2.7.8.12), no gene assigned.
- 24 UDP-glucose + Isohexadecanoyllipoteichoic acid (n=24), linked, unsubstituted → 24 UDP + Isohexadecanoyllipoteichoic acid (n=24), linked, glucose substituted in the cytosol. isohexadecanoyl-lipoteichoic acid synthesis (n=24), linked, glucose substituted (EC 2.4.1.52), no gene assigned.
- ATP + CoA + H+ + fa1 → PPi + AMP + Iso-C14:0 CoA in the cytosol. fatty-acid--CoA ligase (Iso-C14:0) (EC 6.2.1.3), no gene assigned.
- ATP + CoA + H+ + fa4 → PPi + AMP + Anteiso-C15:0 CoA in the cytosol. fatty-acid--CoA ligase (anteiso-C15:0) (EC 6.2.1.3), no gene assigned.
- ATP + CoA + H+ + fa3 → PPi + AMP + Iso-C15:0 CoA in the cytosol. fatty-acid--CoA ligase (Iso-C15:0) (EC 6.2.1.3), no gene assigned.
- ATP + CoA + H+ + fa6 → PPi + AMP + Iso-C16:0 CoA in the cytosol. fatty-acid--CoA ligase (Iso-C16:0) (EC 6.2.1.3), no gene assigned.
- ATP + CoA + H+ + fa12 → PPi + AMP + Anteiso-C17:0 CoA in the cytosol. fatty-acid--CoA ligase (anteiso-C17:0) (EC 6.2.1.3), no gene assigned.
- ATP + CoA + H+ + fa11 → PPi + AMP + Iso-C17:0 CoA in the cytosol. fatty-acid--CoA ligase (Iso-C17:0) (EC 6.2.1.3), no gene assigned.
- S-Adenosyl-L-methionine + tRNA guanine → S-Adenosyl-homocysteine + H+ + tRNA containing N1-methylguanine in the cytosol. S-Adenosyl-L-methionine:tRNA (guanine-N1-)-methyltransferase (EC 2.1.1.31), no gene assigned.
- S-Adenosyl-L-methionine + tRNA guanine → S-Adenosyl-homocysteine + tRNA containing N7-methylguanine in the cytosol. S-Adenosyl-L-methionine:tRNA (guanine-N7-)-methyltransferase (EC 2.1.1.33), no gene assigned.
- H2O + Penicillin G → H+ + Benzylpenicilloic acid in the cytosol. rxn11599 (EC 3.5.2.6), no gene assigned.
- Fe2+ + Protoporphyrin ⇌ Heme + 2 H+ in the cytosol. ferrochelatase, no gene assigned.
- PPi + AICAR ⇌ PRPP + C04051 in the cytosol. adenine phosphoribosyltransferase (EC 2.4.2.7), no gene assigned.
- H2O + Gly-Cys → Glycine + L-Cysteine in the cytosol. Gly-Cys aminopeptidase (EC 3.4.11.2), no gene assigned.
- H2O + Gly-Leu → Glycine + L-Leucine in the cytosol. Gly-Leu aminopeptidase (EC 3.4.11.2), no gene assigned.
- H2O + Gly-Phe → Glycine + L-Phenylalanine in the cytosol. Gly-Phe aminopeptidase (EC 3.4.11.2), no gene assigned.
- H2O + Gly-Tyr → Glycine + L-Tyrosine in the cytosol. Gly-Try aminopeptidase (EC 3.4.11.2), no gene assigned.
- H2O + Crotonyl-CoA ⇌ 3-Hydroxybutyryl-CoA in the cytosol. 3-Hydroxybutyryl-CoA-hydratase, no gene assigned.
- NAD + 3-Hydroxybutyryl-CoA ⇌ NADH + H+ + Acetoacetyl-CoA in the cytosol. 3-Hydroxybutyryl-CoA-reductase, no gene assigned.
- NADP + H+ + ferrodoxin (reduced form 4:2) ⇌ NADPH + ferrodoxin (oxidized form 4:2) in the cytosol. ferredoxin-NADP reductase (EC 1.18.1.2), no gene assigned.
- L-Lactate + Menaquinone 7 → Pyruvate + mql7 in the cytosol. L-Lactate dehydrogenase (menaquinone-7) (EC 1.1.2.3), no gene assigned.
- L-Lactate + methylmenaquinone 7 → Pyruvate + methymenaquinol 7 in the cytosol. L-Lactate dehydrogenase (methylmenaquinone-7) (EC 1.1.2.3), no gene assigned.
- NADH + H+ + methylmenaquinone 7 → NAD + methymenaquinol 7 in the cytosol. NADH dehydrogenase (methylmenaquinone7 & no proton) (EC 1.6.99.3), no gene assigned.
- 2 Undecaprenyl-diphospho-N-acetylmuramoyl--N-acetylglucosamine-L-ala-D-glu-meso-2-6-diaminopimeloyl-D-ala-D-ala → 2 H+ + 2 Bactoprenyl diphosphate + two linked disacharide pentapeptide murein units (uncrosslinked, middle of chain) in the cytosol. Peptidoglycan subunit synthesis, no gene assigned.
- ATP + N-Acetyl-D-hexosamine ⇌ ADP + N-Acetyl-alpha-D-hexosamine 1-phosphate in the cytosol. ATP:N-acetyl-D-hexosamine 1-phosphotransferase (EC 2.7.1.162), no gene assigned.
- ATP + tRNA uridine + C15812 ⇌ PPi + AMP + C15811 + tRNA containing s2U in the cytosol. [enzyme]-S-sulfanylcysteine:tRNA-uridine sulfurtransferase(ATP-hydrolysing) (EC 2.8.1.4), no gene assigned.
- AMP + Cytochrome c3+ + Selenite → 2 H+ + Cytochrome c2+ + Adenylylselenate in the cytosol. AMP,sulfite:(acceptor) oxidoreductase (EC 1.8.99.2), no gene assigned.
- 2 Cytochrome c2+ + Adenylylselenate → AMP + 2 Cytochrome c3+ + Selenite in the cytosol. AMP,sulfite:(acceptor) oxidoreductase (EC 1.8.99.2), no gene assigned.
- ATP + Protein tyrosine → ADP + Protein tyrosine phosphate in the cytosol. ATP:[protein]-L-tyrosine O-phosphotransferase (receptor-type) (EC 2.7.10.1, 2.7.10.2, 2.7.12.1, 2.7.12.2), no gene assigned.
- H2O + Protein tyrosine phosphate → Phosphate + H+ + Protein tyrosine in the cytosol. Protein-tyrosine-phosphate phosphohydrolase (EC 3.1.3.48), no gene assigned.